Path2Models BMID000000141235: Aminoacyl-tRNA biosynthesis
Organism: Trichodesmium erythraeum (strain IMS101)
26 reactions and 50 genes.
The model assigns no subsystems; reactions are grouped by the KEGG pathway of their KEGG reaction, so a group may be only a fragment of its pathway. Arrows are two-way because the pipeline did not curate directions.

reaction | equation | compartment | EC | gene rule | PMID
10-Formyltetrahydrofolate:L-methionyl-tRNA N-formyltransferase | (6S)-5,6,7,8-tetrahydrofolate + N-formylmethionyl-tRNA(fMet) <=> 10-formyltetrahydrofolate(2-) + Met-tRNA(Met) | intracellular | 2.1.2.9 | Tery_1769 | -
L-Methionine:tRNAMet ligase (AMP-forming) | H(+) + diphosphate(3-) + AMP + Met-tRNA(Met) <=> ATP + L-methionine zwitterion + tRNA(Met) | intracellular | 6.1.1.10 | Tery_1806 or MetaCyc_GJDR_1818_MONOMER | -
L-Cysteine:tRNA(Cys) ligase (AMP-forming) | H(+) + ATP + L-cysteine zwitterion + tRNA(Cys) <=> diphosphate(3-) + AMP + L-cysteinyl-tRNA(Cys) | intracellular | 6.1.1.16 | Tery_4002 or MetaCyc_GJDR_4044_MONOMER | -
L-glutamate:tRNA(Glu) ligase (AMP-forming) | ATP + L-glutamate + tRNA(Glu) <=> diphosphate(3-) + AMP + L-glutamyl-tRNA(Glu) | intracellular | 6.1.1.17, 6.1.1.24 | Tery_0188 or MetaCyc_GJDR_190_MONOMER | -
Glu-tRNA(Gln):L-glutamine amido-ligase(ADP-forming) | H2O + ATP + L-glutamine zwitterion + L-glutamyl-tRNA(Glu) <=> 2 H(+) + ADP + L-glutamate + Gln-tRNA(Gln) + phosphate | intracellular | 6.3.5.7 | Tery_2065 or Tery_3843 or Tery_4579 or MetaCyc_GJDR_2083_MONOMER or MetaCyc_GJDR_3883_MONOMER or MetaCyc_GJDR_4626_MONOMER | -
L-Glutamine:tRNA(Gln) ligase (AMP-forming) | H(+) + diphosphate(3-) + AMP + Gln-tRNA(Gln) <=> ATP + L-glutamine zwitterion + tRNA(Gln) | intracellular | 6.1.1.18 | - | -
Asp-tRNA(Asn):L-glutamine amido-ligase (ADP-forming) | H2O + ATP + L-glutamine zwitterion + L-aspartyl-tRNA(Asn) <=> 2 H(+) + ADP + L-glutamate + Asn-tRNA(Asn) + phosphate | intracellular | 6.3.5.6 | Tery_2065 or Tery_3843 or Tery_4579 | -
L-Asparagine:tRNA(Asn) ligase (AMP-forming) | H(+) + diphosphate(3-) + AMP + Asn-tRNA(Asn) <=> L-asparagine zwitterion + ATP + tRNA(Asn) | intracellular | 6.1.1.22 | Tery_2246 or MetaCyc_GJDR_2268_MONOMER | -
L-Glutamate:tRNA(Gln) ligase (AMP-forming) | H(+) + ATP + tRNA(Gln) + L-glutamate <=> diphosphate(3-) + AMP + L-glutamyl-tRNA(Glu) | intracellular | 6.1.1.24 | MetaCyc_GJDR_190_MONOMER | -
L-Isoleucine:tRNA(Ile) ligase (AMP-forming) | H(+) + diphosphate(3-) + AMP + L-isoleucyl-tRNA(Ile) <=> L-isoleucine zwitterion + ATP + tRNA(Ile) | intracellular | 6.1.1.5 | Tery_3586 or MetaCyc_GJDR_3620_MONOMER | -
L-Histidine:tRNA(His) ligase (AMP-forming) | H(+) + diphosphate(3-) + AMP + L-histidyl-tRNA(His) <=> L-histidine zwitterion + ATP + tRNA(His) | intracellular | 6.1.1.21 | Tery_0577 or Tery_0758 or MetaCyc_GJDR_765_MONOMER | -
L-Phenylalanine:tRNA(Ala) ligase (AMP-forming) | H(+) + diphosphate(3-) + AMP + L-phenylalanyl-tRNA(Phe) <=> ATP + tRNA(Phe) + L-phenylalanine | intracellular | 6.1.1.20 | Tery_2063 or Tery_3482 or MetaCyc_GJDR_2081_MONOMER or MetaCyc_GJDR_3515_MONOMER | -
L-Arginine:tRNA(Arg) ligase (AMP-forming) | 2 H(+) + diphosphate(3-) + AMP + Arg-tRNA(Arg) <=> ATP + L-argininium(1+) + tRNA(Arg) | intracellular | 6.1.1.19 | Tery_3985 or MetaCyc_GJDR_4026_MONOMER | -
glycine:tRNA(Gly) ligase (AMP-forming) | H(+) + diphosphate(3-) + AMP + glycyl-tRNA(Gly) <=> glycine + ATP + tRNA(Gly) | intracellular | 6.1.1.14 | Tery_3866 or Tery_4481 or MetaCyc_GJDR_3907_MONOMER or MetaCyc_GJDR_4527_MONOMER | -
L-Aspartate:tRNA(Asp) ligase (AMP-forming) | ATP + L-aspartate(1-) + tRNA(Asp) <=> diphosphate(3-) + AMP + L-aspartyl-tRNA(Asn) | intracellular | 6.1.1.12, 6.1.1.23 | Tery_2354 or MetaCyc_GJDR_2376_MONOMER | -
L-Serine:tRNA(Ser) ligase (AMP-forming) | H(+) + diphosphate(3-) + AMP + L-seryl-tRNA(Ser) <=> ATP + L-serine + tRNA(Ser) | intracellular | 6.1.1.11 | Tery_3523 or MetaCyc_GJDR_3557_MONOMER | -
L-serine:tRNASec ligase (AMP-forming) | H(+) + ATP + L-serine + tRNA(Sec) <=> diphosphate(3-) + AMP + L-seryl-tRNA(Sec) | intracellular | 6.1.1.11 | Tery_3523 or MetaCyc_GJDR_3557_MONOMER | -
L-Valine:tRNAVal ligase (AMP-forming) | H(+) + diphosphate(3-) + AMP + L-valyl-tRNA(Val) <=> L-valine zwitterion + ATP + tRNA(Val) | intracellular | 6.1.1.9 | Tery_3441 or MetaCyc_GJDR_3473_MONOMER | -
L-Alanine:tRNA(Ala) ligase (AMP-forming) | H(+) + diphosphate(3-) + AMP + Ala-tRNA(Ala) <=> ATP + L-alanine zwitterion + tRNA(Ala) | intracellular | 6.1.1.7 | Tery_4806 or MetaCyc_GJDR_4853_MONOMER | -
L-Lysine:tRNALys ligase (AMP-forming) | H(+) + ATP + L-lysinium(1+) + MNXM95609 <=> diphosphate(3-) + AMP + L-lysyl-tRNA(Lys) | intracellular | 6.1.1.6 | Tery_2366 or MetaCyc_GJDR_2388_MONOMER | -
L-Leucine:tRNA(Leu) ligase (AMP-forming) | H(+) + diphosphate(3-) + AMP + Leu-tRNA(Leu) <=> L-leucine zwitterion + ATP + tRNA(Leu) | intracellular | 6.1.1.4 | Tery_1704 or MetaCyc_GJDR_1715_MONOMER | -
L-Threonine:tRNA(Thr) ligase (AMP-forming) | H(+) + diphosphate(3-) + AMP + L-threonyl-tRNA(Thr) <=> L-threonine zwitterion + ATP + tRNA(Thr) | intracellular | 6.1.1.3 | Tery_1457 or MetaCyc_GJDR_1466_MONOMER | -
L-Tryptophan -tRNA(Trp) ligase (AMP-forming) | H(+) + diphosphate(3-) + AMP + L-tryptophyl-tRNA(Trp) <=> ATP + tRNA(Trp) + L-tryptophan zwitterion | intracellular | 6.1.1.2 | Tery_4693 or MetaCyc_GJDR_4740_MONOMER | -
L-Tyrosine:tRNA(Tyr) ligase (AMP-forming) | H(+) + diphosphate(3-) + AMP + L-tyrosyl-tRNA(Tyr) <=> ATP + L-tyrosine zwitterion + tRNA(Tyr) | intracellular | 6.1.1.1 | Tery_0445 or MetaCyc_GJDR_450_MONOMER | -
L-proline:tRNA(Pro) ligase (AMP-forming) | H(+) + diphosphate(3-) + AMP + L-prolyl-tRNA(Pro) <=> L-proline + ATP + tRNA(Pro) | intracellular | 6.1.1.15 | Tery_1318 or MetaCyc_GJDR_1326_MONOMER | -
selenophosphate:L-seryl-tRNASec selenium transferase | H(+) + phosphate + L-selenocysteinyl-tRNA(Sec) <=> selenophosphate + L-seryl-tRNA(Sec) | intracellular | 2.9.1.1 | - | -